One subsystem of NP_bin_60_pep (JianfengLiu1/Biohydrogen_GEMs_iMeta), a genome-scale metabolic model of an organism or community that the file does not name: 12 reactions and 13 genes.
The model file names no subsystems; reactions are grouped by the subsystem or pathway that their identifiers have in BiGG, VMH, KEGG or MetaCyc, so a group may be only a fragment of its pathway.

1. Alkaline phosphatase  Dihydroneopterin, EC 3.1.3.1
   2-Amino-4-hydroxy-6-(erythro-1,2,3-trihydroxypropyl)dihydropteridine triphosphate + 3 H2O => Dihydroneopterin + 2 H+ + 3 Phosphate  (cytosol)
   Genes: NP_bin_60_GM000280
   KEGG R04620; MetaNetX MNXR139295

2. Folate reductase, EC 1.5.1.3
   Folate + NADPH + H+ => 7,8-Dihydrofolate + NADP+  (cytosol)
   Genes: NP_bin_60_GM001758
   Rhea 31103, 31104; KEGG R02236; MetaNetX MNXR97400

3. Formimidoyltransferase cyclodeaminase reversible, EC 4.3.1.4
   5-Formiminotetrahydrofolate + 2 H+ => 5,10-Methenyltetrahydrofolate + Ammonium  (cytosol)
   Genes: NP_bin_60_GM001148
   Rhea 22736, 22737; KEGG R02302; MetaNetX MNXR99667

4. Methenyltetrahydrofolate cyclohydrolase, EC 1.5.1.15, 3.5.4.9
   H2O + 5,10-Methenyltetrahydrofolate <=> 10-Formyltetrahydrofolate + H+  (cytosol)
   Genes: NP_bin_60_GM001571
   Rhea 23700, 23701; KEGG R01655; MetaNetX MNXR101748

5. Methylenetetrahydrofolate dehydrogenase (NADP), EC 1.5.1.5
   5,10-Methylenetetrahydrofolate + NADP+ <=> 5,10-Methenyltetrahydrofolate + NADPH  (cytosol)
   Genes: NP_bin_60_GM001571
   Rhea 22812, 22813; KEGG R01220; MetaNetX MNXR101749

6. Tetrahydrofolate aminomethyltransferase, EC 2.1.2.10
   H2O + 5,10-Methenyltetrahydrofolate => 5-Formyltetrahydrofolate + H+  (cytosol)
   Genes: NP_bin_60_GM001302
   Rhea 34767, 34768; KEGG R02300; MetaNetX MNXR99614

7. 5 formethyltetrahydrofolate cyclo ligase, EC 6.3.3.2
   5-Formyltetrahydrofolate + ATP => ADP + 5,10-Methenyltetrahydrofolate + Phosphate  (cytosol)
   Rhea 10488, 10489; KEGG R02301; MetaNetX MNXR99668

8. Formate-tetrahydrofolate ligase, EC 6.3.4.3
   ATP + Formate + 5,6,7,8-Tetrahydrofolate => 10-Formyltetrahydrofolate + ADP + Phosphate  (cytosol)
   Genes: NP_bin_60_GM001089
   Rhea 20221, 20222; KEGG R00943; MetaNetX MNXR99672

9. Glycolaldehyde dehydrogenase, EC 1.2.1.21
   Glycolaldehyde + H2O + NAD+ => Glycolate + 2 H+ + NADH  (cytosol)
   Genes: NP_bin_60_GM001353
   Rhea 20001, 20002; KEGG R01333; MetaNetX MNXR100060

10. Glycine Cleavage System, EC 1.4.4.2, 1.8.1.4, 2.1.2.10
   Glycine + NAD+ + 5,6,7,8-Tetrahydrofolate => CO2 + 5,10-Methylenetetrahydrofolate + NADH + Ammonium  (cytosol)
   Genes: NP_bin_60_GM000056 or (NP_bin_60_GM000056 and NP_bin_60_GM001388) or (NP_bin_60_GM000286 and NP_bin_60_GM001919) or (NP_bin_60_GM000286 and NP_bin_60_GM001388 and NP_bin_60_GM001919)
   Rhea 27758, 27759; KEGG R01221; MetaNetX MNXR100330

11. 2-amino-4-hydroxy-6-hydroxymethyldihydropteridine diphosphokinase
   2 Amino 4 hydroxy 6 hydroxymethyl 7 8 dihydropteridine + ATP => 2 Amino 4 hydroxy 6 hydroxymethyl 7 8 dihydropteridine diphosphate + AMP + H+  (cytosol)
   Genes: NP_bin_60_GM000793
   MetaNetX MNXR138523

12. Dihydropteroate synthase, EC 2.5.1.15
   2 Amino 4 hydroxy 6 hydroxymethyl 7 8 dihydropteridine diphosphate + 4-Aminobenzoate => Dihydropteroate + Diphosphate  (cytosol)
   Genes: NP_bin_60_GM000904
   MetaNetX MNXR143108

Genes: NP_bin_60_GM000280, NP_bin_60_GM000904, NP_bin_60_GM001758, NP_bin_60_GM001148, NP_bin_60_GM001089, NP_bin_60_GM001353, NP_bin_60_GM000056, NP_bin_60_GM001388, NP_bin_60_GM000286, NP_bin_60_GM001919, NP_bin_60_GM000793, NP_bin_60_GM001571, NP_bin_60_GM001302

Subsystem: Folate Metabolism